One subsystem of Slophii42_110 (maureencarey/paradigm), a genome-scale metabolic model of an organism or community that the file does not name: 10 reactions and 3 genes.
The model file names no subsystems; reactions are grouped by the subsystem or pathway that their identifiers have in BiGG, VMH, KEGG or MetaCyc, so a group may be only a fragment of its pathway.

- Acetyl-CoA + 8 H+ + 3 Malonyl CoA C24H33N7O19P3S + 6 NADPH => 3 CO2 + 4 CoA + 2 H2O + 6 NADP+ + Octanoate (n-C8:0) in the cytosol. Fatty acid synthase  n C80   lumped reaction (EC 2.3.1.85), encoded by SLOPH_98-t26_1-p1.
- 3 H+ + Malonyl CoA C24H33N7O19P3S + 2 NADPH + Octanoate (n-C8:0) => CO2 + CoA + Decanoate (n-C10:0) + H2O + 2 NADP+ in the cytosol. Fatty acid synthase  n C100 (EC 2.3.1.85), encoded by SLOPH_98-t26_1-p1.
- Decanoate (n-C10:0) + 3 H+ + Malonyl CoA C24H33N7O19P3S + 2 NADPH => CO2 + CoA + Dodecanoate (n-C12:0) + H2O + 2 NADP+ in the cytosol. Fatty acid synthase  n C120 (EC 2.3.1.85), encoded by SLOPH_98-t26_1-p1.
- Dodecanoate (n-C12:0) + 3 H+ + Malonyl CoA C24H33N7O19P3S + 2 NADPH => CO2 + CoA + H2O + 2 NADP+ + Tetradecanoate (n-C14:0) in the cytosol. Fatty acid synthase  n C140 (EC 2.3.1.85), encoded by SLOPH_98-t26_1-p1.
- 3 H+ + Malonyl CoA C24H33N7O19P3S + 2 NADPH + Tetradecanoate (n-C14:0) => CO2 + CoA + H2O + Hexadecanoate (n-C16:0) + 2 NADP+ in the cytosol. Fatty acid synthase  n C160 (EC 2.3.1.85), encoded by SLOPH_98-t26_1-p1.
- 3 H+ + Hexadecanoate (n-C16:0) + Malonyl CoA C24H33N7O19P3S + 2 NADPH => CO2 + CoA + H2O + 2 NADP+ + Octadecanoate (n-C18:0) in the cytosol. Fatty acid synthase  n C180 (EC 2.3.1.85), encoded by SLOPH_98-t26_1-p1.
- ATP + CoA + Dodecanoate (n-C12:0) => AMP + Dodecanoyl-CoA (n-C12:0CoA) + Diphosphate in the cytosol. Long-Chain-Fatty-Acid Coenzyme A Ligase, no gene assigned.
- ATP + Coniferonic acid (18:4(5Z,9Z,12Z,15Z)) + CoA => AMP + Coniferonyl-coa + H+ + Diphosphate in the cytosol. Coniferonic acid:CoA ligase (AMP-forming), encoded by SLOPH_1331-t26_1-p1.
- ATP + CoA + Tetradecenoate (n-C14:1) => AMP + Diphosphate + Tetradecenoyl-CoA (n-C14:1CoA) in the cytosol. Fatty acid  CoA ligase  tetradecenoate (EC 6.2.1.3), encoded by SLOPH_1330-t26_1-p1 or SLOPH_1331-t26_1-p1.
- ATP + CoA + Pinolenic acid (18:3(5Z,9Z,12Z)) => AMP + Pinolenyl-coa + Diphosphate in the cytosol. Pinolenic acid:CoA ligase (AMP-forming), encoded by SLOPH_1331-t26_1-p1.

Genes: SLOPH_98-t26_1-p1, SLOPH_1331-t26_1-p1, SLOPH_1330-t26_1-p1

Subsystem: Fatty Acid Metabolism